Arginine and proline metabolism in Mycobacterium tuberculosis H37Rv
Subsystem of iNJ661 (mtefagh/sparseQFCA.jl), a genome-scale metabolic model of Mycobacterium tuberculosis H37Rv. It holds 13 reactions and 40 genes.
The model file names no subsystems; reactions are grouped by the subsystem or pathway that their identifiers have in BiGG, VMH, KEGG or MetaCyc, so a group may be only a fragment of its pathway.

1. Glutamate-5-semialdehyde dehydrogenase (G5SD), EC 1.2.1.41
   L-Glutamate 5-phosphate + H+ + NADPH → L-Glutamate 5-semialdehyde + NADP+ + Phosphate  (cytosol)
   Genes: proA [Rv2427c]

2. Glutamate 5 semialdehyde dehydrogenase (G5SD2), EC 1.2.1.41
   L-Glutamate 5-phosphate + H+ + NADH → L-Glutamate 5-semialdehyde + NAD+ + Phosphate  (cytosol)
   Genes: proA [Rv2427c]

3. Succinate-semialdehyde dehydrogenase (NADP) (SSALy), EC 1.2.1.16, 1.2.1.79
   H2O + NADP+ + Succinic semialdehyde → 2 H+ + NADPH + Succinate  (cytosol)
   Genes: gabD2 [Rv1731]

4. 1-pyrroline-5-carboxylate dehydrogenase (P5CD), EC 1.2.1.88, 1.5.1.12
   1-Pyrroline-5-carboxylate + 2 H2O + NAD+ → L-Glutamate + H+ + NADH  (cytosol)
   Genes: rocA [Rv1187]

5. N-acetylglutamate synthase (ACGS), EC 2.3.1.1
   6.57252e-14 C'-(3-Indolyl)-glycerol 3-phosphate [cytosol] + PIM1 [cytosol] + Acetyl-CoA [cytosol] + N2-Acetyl-L-ornithine [cytosol] + 20.1026 ATP C10H12N5O13P3 [cytosol] + (E,E,E,E,E,E,E,Z,Z) Decaprenyl diphosphate [cytosol] + 10.1293 DUMP C9H11N2O8P [cytosol] + 1.5 Farnesyl diphosphate [cytosol] + 3.10307e-14 D-Glucose 6-phosphate [cytosol] + L-Glutamate [cytosol] + 0.61965 GTP C10H12N5O14P3 [cytosol] + 1 Indole [cytosol] + 13 Isopentenyl diphosphate [cytosol] + 2.8596e-16 NADPH [cytosol] + 1.20301e-16 Nitrite [cytosol] + Palmitoyl-CoA (n-C16:0CoA) [cytosol] + 7.2625 5-Phospho-alpha-D-ribose 1-diphosphate [cytosol] + Alpha-D-Ribose 5-phosphate [cytosol] + L-Serine [cytosol] + 0.616871 Sulfate [cytosol] + 7.49444e-17 Succinic semialdehyde [cytosol] + L-Threonine [cytosol] + 17.1055 Reduced thioredoxin [cytosol] + 1.00203 Alpha,alpha'-Trehalose 6-phosphate [cytosol] + 3.10307e-14 UDPglucose [cytosol] + 8.35369 UMP C9H11N2O9P [cytosol] + 0.00277932 Uridine [cytosol] + 16.2143 UTP C9H11N2O15P3 [cytosol] + 8.2625 Xanthine [cytosol] → Acyl phosphatidylinositol mannoside (tuberculosis) [cytosol] + Acetate [cytosol] + N-Acetyl-L-glutamate [cytosol] + 18.4858 ADP C10H12N5O10P2 [cytosol] + AMP C10H12N5O7P [cytosol] + 0.616871 Adenosine 5'-phosphosulfate [cytosol] + 2 CoA [cytosol] + 11.0205 DUDP C9H11N2O11P2 [cytosol] + 16.2143 DUTP C9H11N2O14P3 [cytosol] + 6.57252e-14 Glyceraldehyde 3-phosphate [cytosol] + 0.61965 GDP C10H12N5O11P2 [cytosol] + 15.4866 H2O [cytosol] + 0.0971189 H+ [cytosol] + 1.90566 H+ [extracellular space] + 2.8596e-16 NADP+ [cytosol] + 1.20301e-16 Ammonium hydroxide [cytosol] + Ornithine [cytosol] + 1.61891 Phosphate [cytosol] + 21.8794 Diphosphate [cytosol] + 7.49444e-17 Succinate [cytosol] + L-Threonine [extracellular space] + 17.1055 Oxidized thioredoxin [cytosol] + 1.00203 Trehalose [cytosol] + 0.0943396 L-Tryptophan [cytosol] + 0.90566 L-Tryptophan [extracellular space] + 2.5 Undecaprenyl diphosphate [cytosol] + 7.46526 UDP C9H11N2O12P2 [cytosol] + 8.2625 Xanthosine 5'-phosphate [cytosol]
   Genes: argJ [Rv1653] and Rv2611c and nirB [Rv0252] and nirD [Rv0253] and sirA [Rv2391] and prsA [Rv1017c] and nrdZ [Rv0570] and nrdF1 [Rv1981c] and cysD [Rv1285] and Rv1286 and gabD2 [Rv1731] and Rv3737 and otsB1 [Rv2006] and otsB2 [Rv3372] and otsA [Rv3490] and trpB [Rv1612] and trpA [Rv1613] and trpB [Rv1612] and trpA [Rv1613] and Rv2361c and cmk [Rv1712]

6. Argininosuccinate lyase (ARGSL), EC 4.3.2.1
   4.70024e-12 C'-(3-Indolyl)-glycerol 3-phosphate [cytosol] + L-Aspartate [cytosol] + 3.24965 ATP C10H12N5O13P3 [cytosol] + L-Citrulline [cytosol] + 5.19545e-16 (E,E,E,E,E,E,E,Z,Z) Decaprenyl diphosphate [cytosol] + 0.665355 DUMP C9H11N2O8P [cytosol] + 30.4688 Farnesyl diphosphate [cytosol] + 1.65497 D-Glucose 6-phosphate [cytosol] + 1.58462 GTP C10H12N5O14P3 [cytosol] + 7.15603 H+ [cytosol] + 243.75 Isopentenyl diphosphate [cytosol] + 9.53125 5-Phospho-alpha-D-ribose 1-diphosphate [cytosol] + 1.33056e-17 L-Serine [cytosol] + 1.5843 Sulfate [cytosol] + 1.44052e-17 L-Threonine [cytosol] + 8.66588 Reduced thioredoxin [cytosol] + 9.81132 L-Tryptophan [cytosol] + 2.08234 UDP C9H11N2O12P2 [cytosol] + 1.65497 UDPglucose [cytosol] + 0.000327455 Uridine [cytosol] + 4.92857 UTP C9H11N2O15P3 [cytosol] + 9.53125 Xanthine [cytosol] ⇌ 0.665355 ADP C10H12N5O10P2 [cytosol] + AMP C10H12N5O7P [cytosol] + 1.5843 Adenosine 5'-phosphosulfate [cytosol] + L-Arginine [cytosol] + 4.40266 DUDP C9H11N2O11P2 [cytosol] + 4.92857 DUTP C9H11N2O14P3 [cytosol] + Fumarate [cytosol] + 4.70024e-12 Glyceraldehyde 3-phosphate [cytosol] + 1.58462 GDP C10H12N5O11P2 [cytosol] + 7.08158 H2O [cytosol] + 9.81132 H+ [extracellular space] + 4.70023e-12 Indole [cytosol] + 1.5843 Phosphate [cytosol] + 255.866 Diphosphate [cytosol] + 1.44052e-17 L-Threonine [extracellular space] + 8.66588 Oxidized thioredoxin [cytosol] + 1.65497 Alpha,alpha'-Trehalose 6-phosphate [cytosol] + 1.22125e-15 Trehalose [cytosol] + 9.81132 L-Tryptophan [extracellular space] + 30.4688 Undecaprenyl diphosphate [cytosol] + 0.000327455 UMP C9H11N2O9P [cytosol] + 9.53125 Xanthosine 5'-phosphate [cytosol]
   Genes: argH [Rv1659] and argG [Rv1658] and nrdZ [Rv0570] and nrdF1 [Rv1981c] and cysD [Rv1285] and Rv1286 and Rv3737 and otsB1 [Rv2006] and otsB2 [Rv3372] and otsA [Rv3490] and trpB [Rv1612] and trpA [Rv1613] and trpB [Rv1612] and trpA [Rv1613] and Rv2361c and cmk [Rv1712]

7. Arginine succinyltransferase (AST), EC 2.3.1.109
   2.29627 C'-(3-Indolyl)-glycerol 3-phosphate [cytosol] + 2-Oxoglutarate [cytosol] + L-Arginine [cytosol] + 63.2442 ATP C10H12N5O13P3 [cytosol] + 3.05627 DUMP C9H11N2O8P [cytosol] + 193.938 Farnesyl diphosphate [cytosol] + 5.33314 D-Glucose 6-phosphate [cytosol] + 0.513119 GTP C10H12N5O14P3 [cytosol] + 4.4759 H+ [cytosol] + 119.618 Indole [cytosol] + 1551.5 Isopentenyl diphosphate [cytosol] + NAD+ [cytosol] + 9.20625 5-Phospho-alpha-D-ribose 1-diphosphate [cytosol] + 121.915 L-Serine [cytosol] + 0.510839 Sulfate [cytosol] + Succinyl-CoA [cytosol] + L-Threonine [cytosol] + 3.19744e-14 Reduced thioredoxin [cytosol] + 5.33314 UDPglucose [cytosol] + 59.6748 UMP C9H11N2O9P [cytosol] + 0.00228007 Uridine [cytosol] + 1.77636e-14 UTP C9H11N2O15P3 [cytosol] + 9.20625 Xanthine [cytosol] → 62.7334 ADP C10H12N5O10P2 [cytosol] + 0.510839 Adenosine 5'-phosphosulfate [cytosol] + CO2 [cytosol] + CoA [cytosol] + 3.05627 DUDP C9H11N2O11P2 [cytosol] + 1.77636e-14 DUTP C9H11N2O14P3 [cytosol] + 2.29627 Glyceraldehyde 3-phosphate [cytosol] + 0.513119 GDP C10H12N5O11P2 [cytosol] + 2 L-Glutamate [cytosol] + 117.398 H2O [cytosol] + 10.8113 H+ [extracellular space] + NADH [cytosol] + 2 Ammonium [cytosol] + 0.516943 Phosphate [cytosol] + 1561.22 Diphosphate [cytosol] + Succinate [cytosol] + L-Threonine [extracellular space] + 3.19744e-14 Oxidized thioredoxin [cytosol] + 5.32704 Alpha,alpha'-Trehalose 6-phosphate [cytosol] + 0.0061043 Trehalose [cytosol] + 112.103 L-Tryptophan [cytosol] + 9.81132 L-Tryptophan [extracellular space] + 193.938 Undecaprenyl diphosphate [cytosol] + 65.0102 UDP C9H11N2O12P2 [cytosol] + 9.20625 Xanthosine 5'-phosphate [cytosol]
   Genes: nrdZ [Rv0570] and nrdF1 [Rv1981c] and cysD [Rv1285] and Rv1286 and Rv3737 and otsB1 [Rv2006] and otsB2 [Rv3372] and otsA [Rv3490] and trpB [Rv1612] and trpA [Rv1613] and trpB [Rv1612] and trpA [Rv1613] and cmk [Rv1712]

8. 4-aminobutyrate transaminase (ABTA), EC 2.6.1.19
   2.29627 C'-(3-Indolyl)-glycerol 3-phosphate [cytosol] + PIM1 [cytosol] + 2-Oxoglutarate [cytosol] + 46.2843 ATP C10H12N5O13P3 [cytosol] + (E,E,E,E,E,E,E,Z,Z) Decaprenyl diphosphate [cytosol] + 26.9112 DUMP C9H11N2O8P [cytosol] + D-Erythrose 4-phosphate [cytosol] + 0.5 Farnesyl diphosphate [cytosol] + 2.5209 D-Glucose 6-phosphate [cytosol] + 0.667821 GTP C10H12N5O14P3 [cytosol] + 22.2923 H+ [cytosol] + 5 Isopentenyl diphosphate [cytosol] + 2 NADPH [cytosol] + 5.61673e-17 Nitrite [cytosol] + 2 Phosphoenolpyruvate [cytosol] + Palmitoyl-CoA (n-C16:0CoA) [cytosol] + 9.8 5-Phospho-alpha-D-ribose 1-diphosphate [cytosol] + 2 Pyruvate [cytosol] + Alpha-D-Ribose 5-phosphate [cytosol] + 1.90978e-17 L-Serine [cytosol] + 0.660227 Sulfate [cytosol] + L-Threonine [cytosol] + 2.96291 Reduced thioredoxin [cytosol] + 21.8208 L-Tryptophan [cytosol] + 2.5209 UDPglucose [cytosol] + 16.7053 UMP C9H11N2O9P [cytosol] + 0.00759432 Uridine [cytosol] + 1.83929 UTP C9H11N2O15P3 [cytosol] + 10.8 Xanthine [cytosol] → 3-Methyl-2-oxobutanoate [cytosol] + 5-O-(1-Carboxyvinyl)-3-phosphoshikimate [cytosol] + Acyl phosphatidylinositol mannoside (tuberculosis) [cytosol] + 44.6241 ADP C10H12N5O10P2 [cytosol] + AMP C10H12N5O7P [cytosol] + 0.660227 Adenosine 5'-phosphosulfate [cytosol] + 2 CO2 [cytosol] + CoA [cytosol] + 28.0348 DUDP C9H11N2O11P2 [cytosol] + 1.83929 DUTP C9H11N2O14P3 [cytosol] + 2.29627 Glyceraldehyde 3-phosphate [cytosol] + 0.667821 GDP C10H12N5O11P2 [cytosol] + 3.29861 H2O [cytosol] + 22.8208 H+ [extracellular space] + 2.29627 Indole [cytosol] + 2 NADP+ [cytosol] + 5.61673e-17 Ammonium hydroxide [cytosol] + 3.6643 Phosphate [cytosol] + 16.4602 Diphosphate [cytosol] + 1.62539e-17 Succinate [cytosol] + Succinic semialdehyde [cytosol] + L-Threonine [extracellular space] + 2.96291 Oxidized thioredoxin [cytosol] + 2.51683 Alpha,alpha'-Trehalose 6-phosphate [cytosol] + 0.00406953 Trehalose [cytosol] + 21.8208 L-Tryptophan [extracellular space] + 1.5 Undecaprenyl diphosphate [cytosol] + 18.1102 UDP C9H11N2O12P2 [cytosol] + 10.8 Xanthosine 5'-phosphate [cytosol]
   Genes: lat [Rv3290c] and ilvN [Rv3002c] and ilvX [Rv3509c] and aroG [Rv2178c] and ilvD [Rv0189c] and aroB [Rv2538c] and aroD [Rv2537c] and gadB [Rv3432c] and ilvC [Rv3001c] and Rv2611c and nirB [Rv0252] and nirD [Rv0253] and sirA [Rv2391] and prsA [Rv1017c] and aroA [Rv3227] and nrdZ [Rv0570] and nrdF1 [Rv1981c] and cysD [Rv1285] and Rv1286 and aroE [Rv2552c] and aroK [Rv2539c] and gabD2 [Rv1731] and Rv3737 and otsB1 [Rv2006] and otsB2 [Rv3372] and otsA [Rv3490] and trpB [Rv1612] and trpA [Rv1613] and trpB [Rv1612] and trpA [Rv1613] and Rv2361c and cmk [Rv1712]

9. Succinate-semialdehyde dehydrogenase (NAD) (SSALx), EC 1.2.1.16, 1.2.1.24
   H2O + NAD+ + Succinic semialdehyde → 2 H+ + NADH + Succinate  (cytosol)
   Genes: gabD1 [Rv0234c] and gabD2 [Rv1731]

10. Ornithine transaminase (ORNTA), EC 2.6.1.13
   2-Oxoglutarate + Ornithine → L-Glutamate 5-semialdehyde + L-Glutamate  (cytosol)
   Genes: Rv2321c and Rv2322c

11. Proline dehydrogenase (PROD2), EC 1.5.-.-, 1.5.99.8
   FAD + L-Proline → 1-Pyrroline-5-carboxylate + FADH2 + H+  (cytosol)
   Genes: Rv1188

12. Pyrroline-5-carboxylate reductase(nadh) (P5CRx), EC 1.5.1.2, 1.5.99.8
   1-Pyrroline-5-carboxylate + 2 H+ + NADH → NAD+ + L-Proline  (cytosol)
   Genes: proC [Rv0500]

13. Pyrroline-5-carboxylate reductase (P5CR), EC 1.5.1.2
   1-Pyrroline-5-carboxylate + 2 H+ + NADPH → NADP+ + L-Proline  (cytosol)
   Genes: proC [Rv0500]